One subsystem of KBase model GCF_000008985.1, a genome-scale metabolic model of Francisella tularensis subsp. tularensis SCHU S4: 14 reactions and 8 genes.
The model file names no subsystems; reactions are grouped by the subsystem or pathway that their identifiers have in BiGG, VMH, KEGG or MetaCyc, so a group may be only a fragment of its pathway.

1. Na+/glutamate symport
   L-Glutamate [extracellular space] + Na+ [extracellular space] <-> L-Glutamate [cytosol] + Na+ [cytosol]
   Genes: FTT_0598c

2. L-arabinose transport via proton symport
   H+ [extracellular space] + L-Arabinose [extracellular space] <-> H+ [cytosol] + L-Arabinose [cytosol]
   Genes: FTT_1473c and FTT_1474c

3. nonpolar-amino-acid-transporting ATPase, EC 3.6.3.22
   H2O [cytosol] + ATP [cytosol] + L-Methionine [extracellular space] -> ADP [cytosol] + Phosphate [cytosol] + L-Methionine [cytosol] + H+ [cytosol]
   Genes: FTT_1125

4. succinate transport via proton symport (2 H)
   Succinate [extracellular space] + 2 H+ [extracellular space] <-> Succinate [cytosol] + 2 H+ [cytosol]
   Genes: FTT_1337c

5. spermidine transport via ABC system, EC 3.6.3.31
   H2O [cytosol] + ATP [cytosol] + Spermidine [extracellular space] -> ADP [cytosol] + Phosphate [cytosol] + H+ [cytosol] + Spermidine [cytosol]
   Genes: FTT_0564 and FTT_0563 and FTT_0562

6. D-xylose transport in via proton symport
   H+ [extracellular space] + Xylose [extracellular space] <-> H+ [cytosol] + Xylose [cytosol]
   Genes: FTT_1473c and FTT_1474c

7. D-methionine transport via ABC system, EC 7.4.2.j
   H2O [cytosol] + ATP [cytosol] + D-Methionine [extracellular space] -> ADP [cytosol] + Phosphate [cytosol] + H+ [cytosol] + D-Methionine [cytosol]
   Genes: FTT_1125

8. putrescine transport via ABC system, EC 3.6.3.31
   H2O [cytosol] + ATP [cytosol] + Putrescine [extracellular space] -> ADP [cytosol] + Phosphate [cytosol] + H+ [cytosol] + Putrescine [cytosol]
   Genes: FTT_0564 and FTT_0563 and FTT_0562

9. D-galactose transport in via proton symport
   H+ [extracellular space] + Galactose [extracellular space] <-> H+ [cytosol] + Galactose [cytosol]
   Genes: FTT_1473c and FTT_1474c

10. Fumarate transport via proton symport (2 H)
   2 H+ [extracellular space] + Fumarate [extracellular space] <-> 2 H+ [cytosol] + Fumarate [cytosol]
   Genes: FTT_1337c

11. Malate transport via proton symport (2 H)
   2 H+ [extracellular space] + L-Malate [extracellular space] <-> 2 H+ [cytosol] + L-Malate [cytosol]
   Genes: FTT_1337c

12. Aspartate transport via proton symport (2 H)
   L-Aspartate [extracellular space] + 2 H+ [extracellular space] <-> L-Aspartate [cytosol] + 2 H+ [cytosol]
   Genes: FTT_1337c

13. manganese transport in via proton symport, EC 2.A.55.-.-
   Mn2+ [extracellular space] + H+ [extracellular space] -> Mn2+ [cytosol] + H+ [cytosol]

14. D-glucose transport via PEP:Pyr PTS
   D-Glucose [extracellular space] + Phosphoenolpyruvate [cytosol] -> Pyruvate [cytosol] + D-glucose-6-phosphate [cytosol]

Subsystem: Transport, Inner Membrane